m9-EX_glc__D_e10.0-EX_o2_e0.0Context_Model (extrevaro/e-merlin): Alanine and Aspartate Metabolism
Organism: Escherichia coli str. K-12 substr. MG1655
7 reactions and 9 genes.
The model file names no subsystems; reactions are grouped by the subsystem or pathway that their identifiers have in BiGG, VMH, KEGG or MetaCyc, so a group may be only a fragment of its pathway.

1. Alanine racemase (ALAR), EC 5.1.1.1
   L-Alanine ⇌ D-Alanine  (cytosol)
   Genes: dadX or alr

2. L-alanine transaminase (ALATA_L), EC 2.6.1.2
   2-Oxoglutarate + L-Alanine ⇌ L-Glutamate + Pyruvate  (cytosol)
   Genes: alaA or alaC

3. Aspartate transaminase (ASPTA), EC 2.6.1.1
   2-Oxoglutarate + L-Aspartate ⇌ L-Glutamate + Oxaloacetate  (cytosol)
   Genes: aspC

4. L-asparaginase (ASNNpp), EC 3.5.1.1, 3.5.1.38, 3.5.5.4
   L-Asparagine + H2O → L-Aspartate + Ammonium  (periplasm)
   Genes: ansB

5. Asparagine synthase (glutamine-hydrolysing) (ASNS1), EC 6.3.5.4
   L-Aspartate + ATP C10H12N5O13P3 + L-Glutamine + H2O → AMP C10H12N5O7P + L-Asparagine + L-Glutamate + H+ + Diphosphate  (cytosol)
   Genes: asnB

6. Asparagine synthetase (ASNS2), EC 6.3.1.1, 6.3.5.4
   L-Aspartate + ATP C10H12N5O13P3 + Ammonium → AMP C10H12N5O7P + L-Asparagine + H+ + Diphosphate  (cytosol)
   Genes: asnA

7. L-aspartase (ASPT), EC 4.3.1.1
   L-Aspartate → Fumarate + Ammonium  (cytosol)
   Genes: aspA

Genes: dadX, alr, alaA, alaC, ansB, asnB, asnA, aspA, aspC